Aliivibrio_sp_S50_bc45_testmultiplegenomes (TheMEMOLab/SalmonMicrobialGenomeAtlas_SMGA): Glycerophospholipid metabolism
Organism: an organism or community that the file does not name
5 reactions and 5 genes.
The model file names no subsystems; reactions are grouped by the subsystem or pathway that their identifiers have in BiGG, VMH, KEGG or MetaCyc, so a group may be only a fragment of its pathway.

1. sn Glycero 3 phosphocholine glycerophosphohydrolase (R_rxn00758), EC 3.1.4.2, 3.1.4.46
   H2O + Sn-Glycero-3-phosphocholine → H+ + Glycerol 3-phosphate + Choline  (cytosol)
   Genes: Aliivibrio_sp._S50_bc45__testmultiplegenomes.RAST.CDS.3962

2. sn Glycerol 3 phosphate NAD plus 2 oxidoreductase (R_rxn00611), EC 1.1.1.8, 1.1.1.94
   Nicotinamide adenine dinucleotide + Glycerol 3-phosphate ⇌ H+ + Nicotinamide adenine dinucleotide - reduced + Dihydroxyacetone phosphate  (cytosol)
   Genes: Aliivibrio_sp._S50_bc45__testmultiplegenomes.RAST.CDS.306

3. sn Glycerol 3 phosphate NADP plus 2 oxidoreductase (R_rxn00612), EC 1.1.1.94
   Nicotinamide adenine dinucleotide phosphate + Glycerol 3-phosphate ⇌ H+ + Nicotinamide adenine dinucleotide phosphate - reduced + Dihydroxyacetone phosphate  (cytosol)
   Genes: Aliivibrio_sp._S50_bc45__testmultiplegenomes.RAST.CDS.306

4. sn Glycerol 3 phosphate acceptor 2 oxidoreductase (R_rxn00616), EC 1.1.5.3, 1.1.99.5
   H+ + Flavin adenine dinucleotide oxidized + Glycerol 3-phosphate ⇌ Flavin adenine dinucleotide reduced + Dihydroxyacetone phosphate  (cytosol)
   Genes: Aliivibrio_sp._S50_bc45__testmultiplegenomes.RAST.CDS.3995 or Aliivibrio_sp._S50_bc45__testmultiplegenomes.RAST.CDS.3994 or Aliivibrio_sp._S50_bc45__testmultiplegenomes.RAST.CDS.3988

5. sn Glycero 3 phosphoethanolamine glycerophosphohydrolase (R_rxn01073), EC 3.1.4.2, 3.1.4.46
   H2O + Sn-Glycero-3-phosphoethanolamine → H+ + Glycerol 3-phosphate + Ethanolamine  (cytosol)
   Genes: Aliivibrio_sp._S50_bc45__testmultiplegenomes.RAST.CDS.3962

Genes: Aliivibrio_sp._S50_bc45__testmultiplegenomes.RAST.CDS.306, Aliivibrio_sp._S50_bc45__testmultiplegenomes.RAST.CDS.3995, Aliivibrio_sp._S50_bc45__testmultiplegenomes.RAST.CDS.3994, Aliivibrio_sp._S50_bc45__testmultiplegenomes.RAST.CDS.3988, Aliivibrio_sp._S50_bc45__testmultiplegenomes.RAST.CDS.3962